SRR9222348.asm1 (Gibbons-Lab/2021_microbiome_course_data): Redox Metabolism
Organism: an organism or community that the file does not name
5 reactions and 5 genes.
The model file names no subsystems; reactions are grouped by the subsystem or pathway that their identifiers have in BiGG, VMH, KEGG or MetaCyc, so a group may be only a fragment of its pathway.

1. Aldehyde dehydrogenase  formaldehyde  NAD (ALDD1), EC 1.2.1.46
   Formaldehyde + H2O + Nicotinamide adenine dinucleotide => Formate + 2 H+ + Nicotinamide adenine dinucleotide - reduced  (cytosol)
   Genes: k141_1032_32

2. CYTBD2
   2 H+ [cytosol] + Menaquinol 8 [cytosol] + 0.5 O2 [cytosol] => H2O [cytosol] + 2 H+ [extracellular space] + Menaquinone 8 [cytosol]
   Genes: k141_1171_65

3. Nitronate Monooxygenase (NMO)
   Ethanolamine + Reduced FMN + O2 => Acetaldehyde + FMN C17H19N4O9P + Nitrite + 6 H+  (cytosol)
   Genes: k141_1068_32 or k141_1171_95

4. CMCBTFL
   Carboxymycobactin T (R=8 carbon, final carbon is carboxyl group) [cytosol] + Iron (Fe3+) [extracellular space] => Iron(III) chelated carboxymycobactin T (R=8 carbon, final carbon is carboxyl group) [cytosol]
   Genes: k141_1283_11

5. CMCBTFU
   Iron(III) chelated carboxymycobactin T (R=8 carbon, final carbon is carboxyl group) => Carboxymycobactin T (R=8 carbon, final carbon is carboxyl group) + Iron (Fe3+) + H+  (cytosol)
   Genes: k141_1283_11

Genes: k141_1032_32, k141_1283_11, k141_1171_65, k141_1068_32, k141_1171_95